Fructose and mannose metabolism in an organism or community that the file does not name
Subsystem of iOpol_ita (iAMB-RWTH-Aachen/Opol-GSMM), a genome-scale metabolic model of an organism or community that the file does not name. It holds 7 reactions and 10 genes.
The model file names no subsystems; reactions are grouped by the subsystem or pathway that their identifiers have in BiGG, VMH, KEGG or MetaCyc, so a group may be only a fragment of its pathway.

- H+ + D-Glucose + NADPH => NADP + D-Sorbitol in the cytosol. D-sorbitol reductase (EC 1.1.1.21), encoded by OGAPODRAFT_15624. NOTES: PAS_chr3_0744
- NAD+ + D-Sorbitol => H+ + NADH + D-Fructose in the cytosol. D-sorbitol dehydrogenase (D-fructose producing) (EC 1.1.1.14), encoded by OGAPODRAFT_23093. NOTES: PAS_chr1-1_0490
- D-Fructose 1-phosphate <=> Dihydroxyacetone phosphate + D-Glyceraldehyde in the cytosol. D-Fructose 1-phosphate D-glyceraldehyde-3-phosphate-lyase (EC 4.1.2.13), encoded by OGAPODRAFT_100096. NOTES: PAS_chr1-1_0072
- H+ + GTP + D-Mannose 1-phosphate => Diphosphate + GDP-D-mannose in the cytosol. mannose-1-phosphate guanylyltransferase (EC 2.7.7.13), encoded by OGAPODRAFT_16221 or OGAPODRAFT_92206. NOTES: PAS_chr2-1_0093 or PAS_chr3_0870
- L-rhamnose [extracellular space] <=> L-rhamnose [cytosol]. L-rhamnose transport, no gene assigned.
- H2O + beta-D-Fructose 2,6-bisphosphate => Phosphate + D-Fructose 6-phosphate in the cytosol. Fructose-2,6-bisphosphate 2-phosphatase (EC 3.1.3.46), encoded by OGAPODRAFT_101391 or OGAPODRAFT_15228. NOTES: PAS_chr2-1_0110 or PAS_chr2-1_0870
- ATP + D-Fructose 6-phosphate => ADP + H+ + beta-D-Fructose 2,6-bisphosphate in the cytosol. 6-phosphofructo-2-kinase (EC 2.7.1.105), encoded by OGAPODRAFT_15228 or OGAPODRAFT_81191 or OGAPODRAFT_15957 or OGAPODRAFT_94666. NOTES: PAS_chr2-1_0870 or PAS_chr2-2_0060 or PAS_chr4_0266 or PAS_FragB_0064